fatty acid biosynthesis (plant mitochondria) in Arabidopsis thaliana
Subsystem of ARA (lmarmiesse/TIMViz), a genome-scale metabolic model of Arabidopsis thaliana. It holds 4 reactions and 3 genes.

1. RXN-12359 (RXN_12359)
   malonate + coenzyme A + ATP => malonyl-CoA + diphosphate + AMP  (cytosol)

2. MALONYL-COA-ACP-TRANSACYL-RXN (MALONYL_COA_ACP_TRANSACYL_RXN), EC 2.3.1.39
   H+ + malonyl-CoA + a holo-[acyl-carrier protein] => coenzyme A + a malonyl-[acp]  (cytosol)
   Genes: EMB3147 [AT2G30200] or GQT-163 or EMB3147 [AT2G30200] or GQT-163

3. RXN-12361 (RXN_12361)
   2 a malonyl-[acp] => Acetoacetyl-ACP + 2 CO2 + a holo-[acyl-carrier protein]  (cytosol)
   Genes: AT2G04540

4. RXN-12360 (RXN_12360)
   malonate + ATP + a holo-[acyl-carrier protein] => diphosphate + a malonyl-[acp] + AMP  (cytosol)